One subsystem of AGORA2 Staphylococcus aureus M0467, a genome-scale metabolic model of Staphylococcus aureus M0467, version 2.01: 11 reactions and 11 genes.

reaction | equation | compartment | EC | gene rule | PMID
3-deoxy-D-arabino-heptulosonate 7-phosphate synthetase | D-Erythrose 4-phosphate + H2O + Phosphoenolpyruvate -> 2-Dehydro-3-deoxy-D-arabino-heptonate 7-phosphate + phosphate | cytosol | 4.1.2.15 | unknown gene and U15_RS08090 and unknown gene | -
3-dehydroquinate synthase | 2-Dehydro-3-deoxy-D-arabino-heptonate 7-phosphate -> 3-Dehydroquinate + phosphate | cytosol | 4.2.3.4 | U15_RS06780 | -
3-dehydroquinate dehydratase, irreversible | 3-Dehydroquinate -> 3-Dehydroshikimate + H2O | cytosol | 4.2.1.10 | U15_RS16990 | -
shikimate dehydrogenase | 3-Dehydroshikimate + H+ + NADPH <-> NADP+ + Shikimate | cytosol | 1.1.1.25 | U15_RS07415 | -
shikimate kinase | ATP + Shikimate -> ADP + H+ + Shikimate 5-phosphate | cytosol | 2.7.1.71 | 1157031.3.638_1.peg | -
3-phosphoshikimate 1-carboxyvinyltransferase | Phosphoenolpyruvate + Shikimate 5-phosphate <-> 5-O-(1-Carboxyvinyl)-3-phosphoshikimate + phosphate | cytosol | 2.5.1.19 | 1157031.3.563_6.peg | -
chorismate synthase | 5-O-(1-Carboxyvinyl)-3-phosphoshikimate -> chorismate + phosphate | cytosol | 4.2.3.5 | 1157031.3.565.peg | -
chorismate mutase | chorismate -> Prephenate | cytosol | 5.4.99.5 | 1157031.3.834_10.peg | -
L-arogenate:2-oxoglutarate aminotransferase | L-Arogenate + Oxaloacetate <-> L-aspartate + Prephenate | cytosol | 2.6.1.57 | 1157031.3.1068_21.peg or 1157031.3.2503_17.peg | -
prephenate dehydratase | H+ + Prephenate -> CO2 + H2O + keto-phenylpyruvate | cytosol | 4.2.1.51 | 1157031.3.1046_13.peg | -
Phenylalanine Transaminase | 2-Oxoglutarate + L-phenylalanine <-> L-glutamate + keto-phenylpyruvate | cytosol | 2.6.1.1, 2.6.1.42, 2.6.1.5, 2.6.1.57, 2.6.1.58, 2.6.1.9 | 1157031.3.1068_21.peg or 1157031.3.2503_17.peg | -

Subsystem: Phenylalanine metabolism